One subsystem of AGORA2 Enterococcus faecium 9731352 4, a genome-scale metabolic model of Enterococcus faecium 9731352 4, version 2.01: 7 reactions and 6 genes.

1. 4-hydroxy-tetrahydrodipicolinate synthase
   L-Aspartate 4-semialdehyde + Pyruvate ⇌ 4-hydroxy-tetrahydrodipicolinate + Water + proton  (cytosol)
   Genes: 1157432.3.1992.peg

2. 4-hydroxy-tetrahydrodipicolinate reductase
   4-hydroxy-tetrahydrodipicolinate + proton + Nicotinamide adenine dinucleotide - reduced ⇌ Water + Nicotinamide adenine dinucleotide + 2,3,4,5-Tetrahydrodipicolinate  (cytosol)
   Genes: 1157432.3.1991.peg

3. L,L-diaminopimelate aminotransferase (irreversible)
   L-glutamate + Water + proton + 2,3,4,5-Tetrahydrodipicolinate → LL-2,6-Diaminoheptanedioate + 2-Oxoglutarate  (cytosol)
   Genes: 1157432.3.1990.peg

4. diaminopimelate epimerase, EC 5.1.1.7
   LL-2,6-Diaminoheptanedioate ⇌ meso-2,6-Diaminoheptanedioate  (cytosol)
   Genes: SGE_RS12935

5. Acetyl-L,L-diaminopimelate aminotransferase, EC 2.6.1.-
   2-Oxoglutarate + N6-Acetyl-LL-2,6-diaminoheptanedioate ⇌ N Acetyl L 2 amino 6 oxopimelate + L-glutamate  (cytosol)
   Genes: 1157432.3.1987.peg

6. N-acetyl-L,L-diaminopimelate deacetylase irreversible
   Water + N6-Acetyl-LL-2,6-diaminoheptanedioate → LL-2,6-Diaminoheptanedioate + Acetate  (cytosol)
   Genes: 1157432.3.1993_17.peg

7. lysine decarboxylase, EC 4.1.1.18
   proton + L-lysine → 1,5-Diaminopentane + Carbon dioxide  (cytosol)

Genes: 1157432.3.1990.peg, 1157432.3.1991.peg, 1157432.3.1992.peg, 1157432.3.1987.peg, 1157432.3.1993_17.peg, SGE_RS12935

Subsystem: Lysine metabolism